One subsystem of AGORA2 Helicobacter pylori Hp M6, a genome-scale metabolic model of Helicobacter pylori Hp M6, version 2.01: 11 reactions and 10 genes.
Reactions are grouped by the subsystem they have in other AGORA2 strains.

- D-ribulose 5-phosphate(2-) => 3,4-dihydroxy-2-butanone 4-phosphate + Formate + proton in the cytoplasm. 3,4-Dihydroxy-2-butanone-4-phosphate synthase (EC 4.1.99.12), encoded by 992122.3.1108_6.peg. MetaNetX MNXR26412.
- 4-(1-D-Ribitylamino)-5-aminouracil + 3,4-dihydroxy-2-butanone 4-phosphate => 6,7-Dimethyl-8-(1-D-ribityl)lumazine + 2 Water + hydrogenphosphate in the cytoplasm. riboflavin synthase (EC 2.5.1.9), encoded by 992122.3.302_8.peg. MetaNetX MNXR82301.
- 2 6,7-Dimethyl-8-(1-D-ribityl)lumazine => 4-(1-D-Ribitylamino)-5-aminouracil + Riboflavin in the cytoplasm. riboflavin synthase (EC 2.5.1.9), encoded by 992122.3.284_10.peg. MetaNetX MNXR84099.
- ATP + Riboflavin => ADP + FMN + proton in the cytoplasm. Riboflavin Kinase (EC 2.7.1.26), encoded by 992122.3.662_17_19.peg. KEGG R00549; MetaNetX MNXR103429.
- ATP + FMN + proton => Flavin adenine dinucleotide oxidized + Diphosphate in the cytoplasm. FMN Adenylyltransferase (EC 2.7.7.2), encoded by 992122.3.662_17_19.peg. Rhea 17240; KEGG R00161; MetaNetX MNXR95501.
- 2,5-Diamino-6-(ribosylamino)-4-(3H)-pyrimidinone 5-phosphate + Water + proton => 5-Amino-6-(5-phosphoribosylamino)uracil + Ammonium in the cytoplasm. diaminohydroxyphosphoribosylaminopryrimidine deaminase (25drapp) (EC 3.5.4.26), encoded by 992122.3.182_2_5.peg.
- 5-Amino-6-(5-phosphoribosylamino)uracil + proton + Nicotinamide adenine dinucleotide phosphate - reduced => 5-Amino-6-(5-phosphoribitylamino)uracil + Nicotinamide adenine dinucleotide phosphate in the cytoplasm. 5-amino-6-(5-phosphoribosylamino)uracil reductase (EC 1.1.1.193), encoded by 992122.3.182_2_5.peg. MetaNetX MNXR745.
- 4 Fe2+ + 4 proton + O2 => 4 Fe3+ + 2 Water in the cytoplasm. Ferroxidase (EC 1.16.3.1), encoded by AYS15_RS02665. MetaNetX MNXR2250.
- GTP + 3 Water => 2,5-Diamino-6-hydroxy-4-(5-phosphoribosylamino)-pyrimidine + Formate + 2 proton + Diphosphate in the cytoplasm. GTP cyclohydrolase II (EC 3.5.4.25), encoded by 992122.3."1105.peg or 992122.3.1108_6".peg. MetaNetX MNXR2835.
- 2,5-Diamino-6-hydroxy-4-(5-phosphoribosylamino)-pyrimidine + Water + proton => 5-Amino-6-(5-phosphoribosylamino)uracil + Ammonium in the cytoplasm. diaminohydroxyphosphoribosylaminopyrimidine deaminase (EC 3.5.4.26), encoded by AYS15_RS00930 and AYS15_RS00930. MetaNetX MNXR82287.
- ATP + GTP => AMP + Guanosine 3-diphosphate 5-triphosphate + proton in the cytoplasm. GTP diphosphokinase (EC 2.7.6.5), encoded by AYS15_RS05200. MetaNetX MNXR69192.

Genes: 992122.3.182_2_5.peg, 992122.3.1108_6.peg, AYS15_RS00930, AYS15_RS02665, 992122.3.662_17_19.peg, 992122.3."1105.peg, 992122.3.1108_6".peg, AYS15_RS05200, 992122.3.302_8.peg, 992122.3.284_10.peg

Subsystem: Vitamin B2 metabolism